Pathway: Metabolic pathways - Chelonoidis abingdonii (Abingdon island giant tortoise) (part 7 of 15)
KEGG pathway cabi01100
Organism: Chelonoidis abingdonii (Abingdon island giant tortoise) (Eukaryotes > Animals > Reptiles > Testudines)
The steps and any description are KEGG's general ones. This genome's genes are matched to them by orthology.

[Malonate semialdehyde pathway, propanoyl-CoA => acetyl-CoA (module M00013, partly present)]
Step 2: Propenoyl-CoA <=> 3-Hydroxypropionyl-CoA. 3-Hydroxypropionyl-CoA <=> Propenoyl-CoA + H2O (R03045, EC 4.2.1.17). Catalysed by enoyl-CoA hydratase: ECHS1; enoyl-CoA hydratase / 3-hydroxyacyl-CoA dehydrogenase / 3,2-trans-enoyl-CoA isomerase: EHHADH; enoyl-CoA hydratase / long-chain 3-hydroxyacyl-CoA dehydrogenase: HADHA.
Step 3: 3-Hydroxypropionyl-CoA <=> 3-Hydroxypropanoate. 3-Hydroxypropanoate + CoA <=> 3-Hydroxypropionyl-CoA + H2O (R03158, EC 3.1.2.4). Catalysed by 3-hydroxyisobutyryl-CoA hydrolase: HIBCH (116815189).
Step 4: 3-Hydroxypropanoate <=> 3-Oxopropanoate. Reaction R01608. No gene is listed for this step.
Step 5: 3-Oxopropanoate <=> Acetyl-CoA. 3-Oxopropanoate + CoA + NAD+ <=> Acetyl-CoA + CO2 + NADH + H+ (R00705, EC 1.2.1.18, 1.2.1.27). Catalysed by malonate-semialdehyde dehydrogenase (acetylating) / methylmalonate-semialdehyde dehydrogenase: ALDH6A1 (116837501). Alternatively: 3-Oxopropanoate + CoA + NADP+ <=> Acetyl-CoA + CO2 + NADPH + H+ (R00706, EC 1.2.1.18). Catalysed by malonate-semialdehyde dehydrogenase (acetylating) / methylmalonate-semialdehyde dehydrogenase: ALDH6A1.

[Purine degradation, xanthine => urea (module M00546, partly present)]
Step 1: Xanthine <=> Urate. Reaction R02103 (XDH), as in step 7 of module M00958. Alternatively: Reaction R02107 (XDH), as in step 7 of module M00958.
Step 2: Urate <=> 5-Hydroxyisourate. Urate + Oxygen + H2O <=> 5-Hydroxyisourate + Hydrogen peroxide (R02106, EC 1.7.3.3). Catalysed by urate oxidase: 116835757, 116835765.
Step 3: 5-Hydroxyisourate <=> 5-Hydroxy-2-oxo-4-ureido-2,5-dihydro-1H-imidazole-5-carboxylate. 5-Hydroxyisourate + H2O <=> 5-Hydroxy-2-oxo-4-ureido-2,5-dihydro-1H-imidazole-5-carboxylate (R06601, EC 3.5.2.17). Catalysed by 5-hydroxyisourate hydrolase: 116819572.
Step 4: 5-Hydroxy-2-oxo-4-ureido-2,5-dihydro-1H-imidazole-5-carboxylate <=> (S)-Allantoin. Reaction R06604. No gene is listed for this step.
Step 5: (S)-Allantoin <=> Allantoate. (S)-Allantoin + H2O <=> Allantoate (R02425, EC 3.5.2.5). Catalysed by allantoinase: 116817086.
Step 6: Allantoate <=> Urea. Allantoate + H2O <=> (S)-Ureidoglycolate + Urea (R02422, EC 3.5.3.4). Catalysed by allantoicase: ALLC (116831237).

[Heme biosynthesis, bacteria, glutamyl-tRNA => coproporphyrin III => heme (module M00926, partly present)]
Step 1: L-Glutamyl-tRNA(Glu) <=> (S)-4-Amino-5-oxopentanoate. Reaction R04109. No gene is listed for this step.
Step 2: (S)-4-Amino-5-oxopentanoate <=> 5-Aminolevulinate. Reaction R02272. No gene is listed for this step.
Step 3: 5-Aminolevulinate <=> Porphobilinogen. Reaction R00036 (ALAD), as in step 2 of module M00868.
Step 4: Porphobilinogen <=> Hydroxymethylbilane. Reaction R00084 (HMBS), as in step 3 of module M00868.
Step 5: Hydroxymethylbilane <=> Uroporphyrinogen III. Reaction R03165 (UROS), as in step 4 of module M00868.
Step 6: Uroporphyrinogen III <=> Coproporphyrinogen III. Reaction R03197 (UROD), as in step 5 of module M00868.
Step 7: Coproporphyrinogen III <=> Coproporphyrin III. Coproporphyrinogen III + 3 Oxygen <=> Coproporphyrin III + 3 Hydrogen peroxide (R04178, EC 1.3.3.15). Catalysed by protoporphyrinogen/coproporphyrinogen III oxidase: PPOX.
Step 8: Coproporphyrin III <=> Fe-coproporphyrin III. Fe-coproporphyrin III + 2 H+ <=> Coproporphyrin III + Fe2+ (R11329, EC 4.99.1.9). Catalysed by protoporphyrin/coproporphyrin ferrochelatase: FECH.
Step 9: Fe-coproporphyrin III <=> Heme. Reaction R11522. No gene is listed for this step.

[O-glycan biosynthesis, mucin type core (module M00056, partly present)]
Step 1: [Protein]-L-serine + UDP-N-acetyl-D-galactosamine <=> Tn antigen. UDP-N-acetyl-D-galactosamine + [Protein]-L-serine <=> UDP + Tn antigen (R05907, EC 2.4.1.41). Catalysed by polypeptide N-acetylgalactosaminyltransferase: GALNT18 (116814785), GALNT13 (116815454), GALNT1 (116815590), GALNT12 (116816422), GALNT11 (116817571), GALNT3 (116819297), GALNT17 (116821357), GALNT16 (116821507), GALNTL6 (116824691), GALNT7 (116824701), GALNT6 (116828523), GALNT8 (116828896), GALNT5 (116829982), GALNT4 (116830755), GALNT14 (116835405), GALNT10 (116836118), GALNT15 (116837028), GALNT9 (116839951), GALNT2 (116840026).
Step 2: Tn antigen <=> Thomsen-Friedenreich antigen. UDP-D-galactose + Tn antigen <=> UDP + Thomsen-Friedenreich antigen (R05908, EC 2.4.1.122). Catalysed by glycoprotein-N-acetylgalactosamine 3-beta-galactosyltransferase: 116818854, 116818862, C1GALT1 (116823657), 116828554; C1GALT1-specific chaperone 1: C1GALT1C1 (116817174).
Step 3: Thomsen-Friedenreich antigen <=> (Gal)1 (GalNAc)1 (GlcNAc)1 (Ser/Thr)1. UDP-N-acetyl-D-glucosamine + Thomsen-Friedenreich antigen <=> UDP + G00025 (R05912, EC 2.4.1.102). Catalysed by beta-1,3-galactosyl-O-glycosyl-glycoprotein beta-1,6-N-acetylglucosaminyltransferase: GCNT1 (116821608); N-acetylglucosaminyltransferase 3, mucin type: GCNT3 (116835588); beta-1,6-N-acetylglucosaminyltransferase 4: 116816477.
Step 4: From the product of step 1: Tn antigen <=> (GalNAc)1 (GlcNAc)1 (Ser/Thr)1. Reaction R05909. No gene is listed for this step.
Step 5: (GalNAc)1 (GlcNAc)1 (Ser/Thr)1 <=> (GalNAc)1 (GlcNAc)2 (Ser/Thr)1. UDP-N-acetyl-D-glucosamine + G00028 <=> UDP + G00029 (R05915, EC 2.4.1.148). Catalysed by N-acetylglucosaminyltransferase 3, mucin type: GCNT3.
Step 6: From the product of step 1: Tn antigen <=> (GalNAc)1 (GlcNAc)1 (Ser/Thr)1. UDP-N-acetyl-D-glucosamine + Tn antigen <=> UDP + G00031 (R05910, EC 2.4.1.102). Catalysed by beta-1,3-galactosyl-O-glycosyl-glycoprotein beta-1,6-N-acetylglucosaminyltransferase: GCNT1.

[NAD biosynthesis, aspartate => quinolinate => NAD (module M00115, partly present)]
Step 1: L-Aspartate <=> Iminoaspartate. L-Aspartate + NAD+ <=> Iminoaspartate + NADH + H+ (R07410, EC 1.4.1.21). Catalysed by aspartate dehydrogenase: 116823911. Alternatively: L-Aspartate + NADP+ <=> Iminoaspartate + NADPH + H+ (R07407, EC 1.4.1.21). Catalysed by aspartate dehydrogenase: 116823911.
Step 2: Iminoaspartate <=> Quinolinate. Reaction R04292. No gene is listed for this step.
Step 3: Quinolinate <=> Nicotinate D-ribonucleotide. Reaction R03348 (QPRT), as in step 7 of module M00912.
Step 4: Nicotinate D-ribonucleotide <=> Deamino-NAD+. Reaction R03005 (NMNAT1, NMNAT2, NMNAT3), as in step 8 of module M00912.
Step 5: Deamino-NAD+ <=> NAD+. Reaction R00257 (NADSYN1), as in step 9 of module M00912.

[Betaine degradation, bacteria, betaine => pyruvate (module M00975, partly present)]
Step 1: Betaine <=> N,N-Dimethylglycine. Reaction R13016. No gene is listed for this step.
Step 2: N,N-Dimethylglycine <=> Sarcosine. Reaction R01565 (DMGDH, 116823757), as in step 2 of module M00974.
Step 3: Sarcosine <=> Glycine. Sarcosine + H2O + Oxygen <=> Glycine + Formaldehyde + Hydrogen peroxide (R00610, EC 1.5.3.1). Catalysed by sarcosine oxidase / L-pipecolate oxidase: PIPOX (116829718).
Step 4: Glycine <=> L-Serine. Reaction R00945 (SHMT1, SHMT2), as in step 1 of module M00141.
Step 5: L-Serine <=> Pyruvate. L-Serine <=> Pyruvate + Ammonia (R00220, EC 4.3.1.17, 4.3.1.19). Catalysed by threonine dehydratase: 116828264; L-serine/L-threonine ammonia-lyase: SDSL (116829851), 116829853.

[Lipoic acid biosynthesis, plants and bacteria, octanoyl-ACP => dihydrolipoyl-E2/H (module M00881, partly present)]
Step 1: Octanoyl-[acp] <=> [Lipoyl-carrier protein E2]-N6-octanoyl-L-lysine. Octanoyl-[acp] + Lipoyl-carrier protein E2 <=> [Lipoyl-carrier protein E2]-N6-octanoyl-L-lysine + Acyl-carrier protein (R12427, EC 2.3.1.181). Catalysed by lipoyltransferase 1: LIPT1 (116816286).
Step 2: [Lipoyl-carrier protein E2]-N6-octanoyl-L-lysine <=> Enzyme N6-(dihydrolipoyl)lysine. [Lipoyl-carrier protein E2]-N6-octanoyl-L-lysine + [Fe-S] cluster scaffold protein carrying a [4Fe-4S]2+ cluster + 2 S-Adenosyl-L-methionine + 2 Reduced [2Fe-2S] ferredoxin + 8 H+ <=> Enzyme N6-(dihydrolipoyl)lysine + [Fe-S] cluster scaffold protein + 2 Hydrogen sulfide + 4 Fe2+ + 2 L-Methionine + 2 5'-Deoxyadenosine + 2 Oxidized [2Fe-2S] ferredoxin (R12423, EC 2.8.1.8). Catalysed by lipoyl synthase: LIAS (116831023).
Step 3: From the substrate of step 1: Octanoyl-[acp] <=> [Glycine cleavage system H]-N6-octanoyl-L-lysine. Reaction R12428. No gene is listed for this step.
Step 4: [Glycine cleavage system H]-N6-octanoyl-L-lysine <=> Dihydrolipoylprotein. [Glycine cleavage system H]-N6-octanoyl-L-lysine + [Fe-S] cluster scaffold protein carrying a [4Fe-4S]2+ cluster + 2 S-Adenosyl-L-methionine + 2 Reduced [2Fe-2S] ferredoxin + 8 H+ <=> Dihydrolipoylprotein + [Fe-S] cluster scaffold protein + 2 Hydrogen sulfide + 4 Fe2+ + 2 L-Methionine + 2 5'-Deoxyadenosine + 2 Oxidized [2Fe-2S] ferredoxin (R12424, EC 2.8.1.8). Catalysed by lipoyl synthase: LIAS.

[C21-Steroid hormone biosynthesis, progesterone => corticosterone/aldosterone (module M00108, partly present)]
Step 1: Progesterone <=> 11-Deoxycorticosterone. Progesterone + [Reduced NADPH---hemoprotein reductase] + Oxygen <=> 11-Deoxycorticosterone + [Oxidized NADPH---hemoprotein reductase] + H2O (R02213, EC 1.14.14.16). Catalysed by steroid 21-monooxygenase: 116839812.
Step 2: 11-Deoxycorticosterone <=> Corticosterone. 11-Deoxycorticosterone + 2 Reduced ferredoxin + Oxygen + 2 H+ <=> Corticosterone + 2 Oxidized ferredoxin + H2O (R03851, EC 1.14.15.4). Catalysed by steroid 11beta-monooxygenase: 116833743.
Step 3: Corticosterone <=> 18-Hydroxycorticosterone. Reaction R03262. No gene is listed for this step.
Step 4: 18-Hydroxycorticosterone <=> Aldosterone. Reaction R03263. No gene is listed for this step.

[Conjugated bile acid biosynthesis, cholate => taurocholate/glycocholate (module M00106, partly present)]
Step 1: Cholic acid <=> Choloyl-CoA. Reaction R02794. No gene is listed for this step.
Step 2: Choloyl-CoA <=> Taurocholate. Choloyl-CoA + Taurine <=> CoA + Taurocholate (R03720, EC 2.3.1.65). Catalysed by bile acid-CoA:amino acid N-acyltransferase: BAAT.
Step 3: From the product of step 1: Choloyl-CoA <=> Glycocholate. Choloyl-CoA + Glycine <=> CoA + Glycocholate (R03718, EC 2.3.1.65). Catalysed by bile acid-CoA:amino acid N-acyltransferase: BAAT.

[Phosphatidylethanolamine (PE) biosynthesis, PA => PS => PE (module M00093, partly present)]
Step 1: Phosphatidate <=> CDP-diacylglycerol. CTP + Phosphatidate <=> Diphosphate + CDP-diacylglycerol (R01799, EC 2.7.7.41). Catalysed by phosphatidate cytidylyltransferase: CDS1 (116815988), CDS2 (116828447).
Step 2: CDP-diacylglycerol <=> Phosphatidylserine. Reaction R01800. No gene is listed for this step.
Step 3: Phosphatidylserine <=> Phosphatidylethanolamine. Phosphatidylserine <=> Phosphatidylethanolamine + CO2 (R02055, EC 4.1.1.65). Catalysed by phosphatidylserine decarboxylase: 116815100, PISD (116820938).

[Further reactions]
Obtusifoliol <=> 4alpha-Methyl-5alpha-ergosta-8,14,24(28)-trien-3beta-ol. Obtusifoliol + 3 [Reduced NADPH---hemoprotein reductase] + 3 Oxygen <=> 4alpha-Methyl-5alpha-ergosta-8,14,24(28)-trien-3beta-ol + Formate + 3 [Oxidized NADPH---hemoprotein reductase] + 4 H2O (R05731, EC 1.14.14.154). Catalysed by sterol 14alpha-demethylase: CYP51A1.
4alpha-Methyl-5alpha-ergosta-8,14,24(28)-trien-3beta-ol <=> 4alpha-Methylfecosterol. 4alpha-Methyl-5alpha-ergosta-8,14,24(28)-trien-3beta-ol + NADPH + H+ <=> 4alpha-Methylfecosterol + NADP+ (R07483, EC 1.3.1.70). Catalysed by Delta14-sterol reductase: TM7SF2.
4alpha-Methylfecosterol <=> 24-Methylenelophenol (R07484, EC 5.3.3.5). Catalysed by cholestenol Delta-isomerase: EBP.
Delta7-Avenasterol <=> 5-Dehydroavenasterol. Delta7-Avenasterol + 2 Ferrocytochrome b5 + Oxygen + 2 H+ <=> 5-Dehydroavenasterol + 2 Ferricytochrome b5 + 2 H2O (R07486, EC 1.14.19.20). Catalysed by Delta7-sterol 5-desaturase: SC5D.
5-Dehydroavenasterol <=> Isofucosterol (R07487, EC 1.3.1.21). Catalysed by 7-dehydrocholesterol reductase: DHCR7.
Isofucosterol <=> beta-Sitosterol. Isofucosterol + NADPH + H+ <=> beta-Sitosterol + NADP+ (R07488, EC 1.3.1.-). Catalysed by Delta24-sterol reductase: DHCR24.
Episterol <=> 5-Dehydroepisterol. Episterol + 2 Ferrocytochrome b5 + Oxygen + 2 H+ <=> 5-Dehydroepisterol + 2 Ferricytochrome b5 + 2 H2O (R07491, EC 1.14.19.20). Catalysed by Delta7-sterol 5-desaturase: SC5D.
5-Dehydroepisterol <=> 24-Methylenecholesterol (R07492, EC 1.3.1.21). Catalysed by 7-dehydrocholesterol reductase: DHCR7.
24-Methylenecholesterol <=> Campesterol. 24-Methylenecholesterol + NADPH + H+ <=> Campesterol + NADP+ (R07493, EC 1.3.1.-). Catalysed by Delta24-sterol reductase: DHCR24.
(3S)-Citramalyl-CoA <=> Acetyl-CoA + Pyruvate (R00237, EC 4.1.3.25). Catalysed by (S)-citramalyl-CoA lyase: CLYBL (116818581).
OPC8-CoA <=> trans-2-Enoyl-OPC8-CoA. OPC8-CoA + FAD <=> trans-2-Enoyl-OPC8-CoA + FADH2 (R07888, EC 1.3.3.6). Catalysed by acyl-CoA oxidase: ACOX3, ACOX1.
3-Oxo-OPC8-CoA <=> OPC6-CoA. OPC6-CoA + Acetyl-CoA <=> CoA + 3-Oxo-OPC8-CoA (R07891, EC 2.3.1.16). Catalysed by acetyl-CoA acyltransferase 1: ACAA1.
OPC6-CoA <=> trans-2-Enoyl-OPC6-CoA. OPC6-CoA + FAD <=> trans-2-Enoyl-OPC6-CoA + FADH2 (R07892, EC 1.3.3.6). Catalysed by acyl-CoA oxidase: ACOX3, ACOX1.
3-Oxo-OPC6-CoA <=> OPC4-CoA. OPC4-CoA + Acetyl-CoA <=> CoA + 3-Oxo-OPC6-CoA (R07895, EC 2.3.1.16). Catalysed by acetyl-CoA acyltransferase 1: ACAA1.
OPC4-CoA <=> trans-2-Enoyl-OPC4-CoA. OPC4-CoA + FAD <=> trans-2-Enoyl-OPC4-CoA + FADH2 (R07896, EC 1.3.3.6). Catalysed by acyl-CoA oxidase: ACOX3, ACOX1.
3-Oxo-OPC4-CoA <=> (+)-7-Isojasmonic acid CoA. (+)-7-Isojasmonic acid CoA + Acetyl-CoA <=> CoA + 3-Oxo-OPC4-CoA (R07899, EC 2.3.1.16). Catalysed by acetyl-CoA acyltransferase 1: ACAA1.
Pyruvate <=> Oxaloacetate. ATP + Pyruvate + HCO3- <=> ADP + Orthophosphate + Oxaloacetate (R00344, EC 6.4.1.1). Catalysed by pyruvate carboxylase: PC (116838818).
Citrate <=> Acetyl-CoA. ATP + Citrate + CoA <=> ADP + Orthophosphate + Acetyl-CoA + Oxaloacetate (R00352, EC 2.3.3.8). Catalysed by ATP citrate (pro-S)-lyase: ACLY (116829910).
(2S)-Ethylmalonyl-CoA <=> (2R)-Ethylmalonyl-CoA (R09979, EC 5.1.99.1). Catalysed by methylmalonyl-CoA/ethylmalonyl-CoA epimerase: MCEE.
2-Oxoglutarate <=> L-Glutamate. L-Glutamate + NADP+ + H2O <=> 2-Oxoglutarate + Ammonia + NADPH + H+ (R00248, EC 1.4.1.3). Catalysed by glutamate dehydrogenase (NAD(P)+): GLUD1 (116825008), 116830127.
D-Erythrose 4-phosphate + Glycerone phosphate <=> Sedoheptulose 1,7-bisphosphate. Sedoheptulose 1,7-bisphosphate <=> Glycerone phosphate + D-Erythrose 4-phosphate (R01829, EC 4.1.2.13). Catalysed by fructose-bisphosphate aldolase, class I: ALDOB, 116819368, ALDOA, ALDOC.
3-Methyl-2-oxobutanoic acid <=> L-Valine. L-Valine + 2-Oxoglutarate <=> 3-Methyl-2-oxobutanoic acid + L-Glutamate (R01214, EC 2.6.1.42). Catalysed by branched-chain amino acid aminotransferase: BCAT1, 116840044.
(S)-3-Methyl-2-oxopentanoic acid <=> L-Isoleucine. L-Isoleucine + 2-Oxoglutarate <=> (S)-3-Methyl-2-oxopentanoic acid + L-Glutamate (R02199, EC 2.6.1.42). Catalysed by branched-chain amino acid aminotransferase: BCAT1, 116840044.
D-Glycerate <=> 2-Phospho-D-glycerate. D-Glycerate + ATP <=> 2-Phospho-D-glycerate + ADP (R08572, EC 2.7.1.165). Catalysed by glycerate 2-kinase: GLYCTK (116826335).
L-Glutamate <=> L-Glutamyl-tRNA(Glu). tRNA(Glu) + L-Glutamate + ATP <=> L-Glutamyl-tRNA(Glu) + Diphosphate + AMP (R05578, EC 6.1.1.17). Catalysed by glutamyl-tRNA synthetase: EARS2 (116816765); bifunctional glutamyl/prolyl-tRNA synthetase: EPRS1 (116837088).
Malonyl-[acp] methyl ester <=> 3-Ketoglutaryl-[acp] methyl ester. Malonyl-[acp] methyl ester + Malonyl-[acyl-carrier protein] <=> 3-Ketoglutaryl-[acp] methyl ester + CO2 + Acyl-carrier protein (R10115, EC 2.3.1.179). Catalysed by 3-oxoacyl-[acyl-carrier-protein] synthase II: OXSM.
Glutaryl-[acp] methyl ester <=> 3-Ketopimeloyl-[acp] methyl ester. Glutaryl-[acp] methyl ester + Malonyl-[acyl-carrier protein] <=> 3-Ketopimeloyl-[acp] methyl ester + CO2 + Acyl-carrier protein (R10119, EC 2.3.1.179). Catalysed by 3-oxoacyl-[acyl-carrier-protein] synthase II: OXSM.
alpha-D-Sedoheptulopyranose 7-phosphate <=> 2-epi-5-epi-Valiolone. alpha-D-Sedoheptulopyranose 7-phosphate <=> 2-epi-5-epi-Valiolone + Orthophosphate (R10937, EC 4.2.3.152). Catalysed by 2-epi-5-epi-valiolone synthase: 116820414.
Dodecanoyl-[acyl-carrier protein] <=> Dodecanoic acid. Dodecanoyl-[acyl-carrier protein] + H2O <=> Acyl-carrier protein + Dodecanoic acid (R04014, EC 3.1.2.21). Catalysed by medium-chain acyl-[acyl-carrier-protein] hydrolase: OLAH (116840020).
Uridine <=> alpha-D-Ribose 1-phosphate. Uridine + Orthophosphate <=> Uracil + alpha-D-Ribose 1-phosphate (R01876, EC 2.4.2.3). Catalysed by uridine phosphorylase: UPP2 (116823854), UPP1 (116834608).
Riboflavin <=> FMN. ATP + Riboflavin <=> ADP + FMN (R00549, EC 2.7.1.26). Catalysed by riboflavin kinase: RFK (116821607).
FMN <=> FAD. ATP + FMN <=> Diphosphate + FAD (R00161, EC 2.7.7.2). Catalysed by FAD synthetase: FLAD1 (116830133).
5-Methoxy-2-methyl-3-(all-trans-polyprenyl)benzene-1,4-diol <=> 3-Demethylubiquinol. 5-Methoxy-2-methyl-3-(all-trans-polyprenyl)benzene-1,4-diol + Reduced acceptor + Oxygen <=> 3-Demethylubiquinol + Acceptor + H2O (R12067, EC 1.14.99.60). Catalysed by 3-demethoxyubiquinol 3-hydroxylase: COQ7.
L-Cystathionine <=> L-Homocysteine. L-Cystathionine + H2O <=> L-Homocysteine + Ammonia + Pyruvate (R01286, EC 4.4.1.13). Catalysed by kynurenine---oxoglutarate transaminase / cysteine-S-conjugate beta-lyase / glutamine---phenylpyruvate transaminase: KYAT3 (116818835), KYAT1 (116835199).
L-Homocysteine <=> L-Methionine. 5-Methyltetrahydrofolate + L-Homocysteine <=> Tetrahydrofolate + L-Methionine (R00946, EC 2.1.1.13). Catalysed by 5-methyltetrahydrofolate--homocysteine methyltransferase: MTR (116825827).
Cob(II)yrinate a,c diamide <=> Adenosyl cobyrinate a,c diamide. 2 ATP + 2 Cob(II)yrinate a,c diamide + [Reduced NADPH---hemoprotein reductase] <=> 2 Triphosphate + 2 Adenosyl cobyrinate a,c diamide + [Oxidized NADPH---hemoprotein reductase] (R12184, EC 2.5.1.17). Catalysed by cob(I)alamin adenosyltransferase: MMAB (116839474).
5-Carboxy-2-pentenoyl-CoA <=> (3S)-3-Hydroxyadipyl-CoA. 5-Carboxy-2-pentenoyl-CoA + H2O <=> (3S)-3-Hydroxyadipyl-CoA (R06942, EC 4.2.1.17). Catalysed by enoyl-CoA hydratase: ECHS1; enoyl-CoA hydratase / 3-hydroxyacyl-CoA dehydrogenase / 3,2-trans-enoyl-CoA isomerase: EHHADH; enoyl-CoA hydratase / long-chain 3-hydroxyacyl-CoA dehydrogenase: HADHA.
(3S)-3-Hydroxyadipyl-CoA <=> 3-Oxoadipyl-CoA. (3S)-3-Hydroxyadipyl-CoA + NAD+ <=> 3-Oxoadipyl-CoA + NADH + H+ (R06941, EC 1.1.1.35). Catalysed by 3-hydroxyacyl-CoA dehydrogenase: HADH; enoyl-CoA hydratase / 3-hydroxyacyl-CoA dehydrogenase / 3,2-trans-enoyl-CoA isomerase: EHHADH.
D-Fructose 6-phosphate <=> D-Mannose 6-phosphate. D-Mannose 6-phosphate <=> D-Fructose 6-phosphate (R00772, EC 5.3.1.8). Catalysed by mannose-6-phosphate isomerase: MPI (116836309).
L-Galactose <=> L-Galactono-1,4-lactone. L-Galactose + NAD+ <=> L-Galactono-1,4-lactone + NADH + H+ (R07675, EC 1.1.1.122). Catalysed by D-threo-aldose 1-dehydrogenase: HSD17B14 (116840045).
Oxaloacetate <=> L-Aspartate. L-Aspartate + 2-Oxoglutarate <=> Oxaloacetate + L-Glutamate (R00355, EC 2.6.1.1). Catalysed by aspartate aminotransferase, cytoplasmic: GOT1, GOT1L1; aspartate aminotransferase, mitochondrial: GOT2.
Pyruvate <=> L-Alanine. L-Alanine + 2-Oxoglutarate <=> Pyruvate + L-Glutamate (R00258, EC 2.6.1.2). Catalysed by alanine transaminase: GPT2 (116823497), GPT (116825858).
L-Glutamate <=> N-Acetyl-L-glutamate. Acetyl-CoA + L-Glutamate <=> CoA + N-Acetyl-L-glutamate (R00259, EC 2.3.1.1). Catalysed by N-acetylglutamate synthase: NAGS (116831484).
(R)-4'-Phosphopantothenoyl-L-cysteine <=> Pantetheine 4'-phosphate. (R)-4'-Phosphopantothenoyl-L-cysteine <=> Pantetheine 4'-phosphate + CO2 (R03269, EC 4.1.1.36). Catalysed by phosphopantothenoylcysteine decarboxylase: PPCDC (116836253).
Pantetheine 4'-phosphate <=> Dephospho-CoA. ATP + Pantetheine 4'-phosphate <=> Diphosphate + Dephospho-CoA (R03035, EC 2.7.7.3). Catalysed by phosphopantetheine adenylyltransferase / dephospho-CoA kinase: COASY (116820367).
7,8-Dihydroneopterin 3'-triphosphate <=> 6-Carboxy-5,6,7,8-tetrahydropterin. 7,8-Dihydroneopterin 3'-triphosphate + H2O <=> 6-Carboxy-5,6,7,8-tetrahydropterin + Acetaldehyde + Triphosphate (R09959, EC 4.1.2.50). Catalysed by 6-pyruvoyltetrahydropterin/6-carboxytetrahydropterin synthase: 116831007.
Acetate <=> Acetyl-CoA. ATP + Acetate + CoA <=> AMP + Diphosphate + Acetyl-CoA (R00235, EC 6.2.1.1). Catalysed by acetyl-CoA synthetase: ACSS1 (116819101), ACSS2 (116830073), 116837466.
2-Oxo-3-hydroxy-4-phosphobutanoate <=> O-Phospho-4-hydroxy-L-threonine. O-Phospho-4-hydroxy-L-threonine + 2-Oxoglutarate <=> 2-Oxo-3-hydroxy-4-phosphobutanoate + L-Glutamate (R05085, EC 2.6.1.52). Catalysed by phosphoserine aminotransferase: PSAT1.
Pyridoxine phosphate <=> Pyridoxal phosphate. Pyridoxine phosphate + Oxygen <=> Hydrogen peroxide + Pyridoxal phosphate (R00278, EC 1.4.3.5). Catalysed by pyridoxamine 5'-phosphate oxidase: PNPO (116831426).
Thiamin monophosphate <=> Thiamine. Thiamin monophosphate + H2O <=> Thiamine + Orthophosphate (R02135, EC 3.1.3.1, 3.1.3.2). Catalysed by alkaline phosphatase: ALPL, 116838542, 116838584; low molecular weight phosphotyrosine protein phosphatase: ACP1 (116826412).
Thiamine <=> Thiamin diphosphate. ATP + Thiamine <=> AMP + Thiamin diphosphate (R00619, EC 2.7.6.2). Catalysed by thiamine pyrophosphokinase: TPK1 (116832646).
L-Tryptophan <=> Tryptamine. L-Tryptophan <=> Tryptamine + CO2 (R00685, EC 4.1.1.105, 4.1.1.28). Catalysed by aromatic-L-amino-acid/L-tryptophan decarboxylase: DDC.
2-trans,6-trans-Farnesal <=> Farnesoic acid. 2-trans,6-trans-Farnesal + NAD+ + H2O <=> Farnesoic acid + NADH + H+ (R08146, EC 1.2.1.3). Catalysed by aldehyde dehydrogenase (NAD+): ALDH3A2, ALDH2, ALDH16A1.
L-Threonine <=> 2-Oxobutanoate. L-Threonine <=> 2-Oxobutanoate + Ammonia (R00996, EC 4.3.1.19). Catalysed by threonine dehydratase: 116828264; L-serine/L-threonine ammonia-lyase: SDSL, 116829853.
L-Cystathionine <=> L-Cysteine. L-Cystathionine + H2O <=> L-Cysteine + Ammonia + 2-Oxobutanoate (R01001, EC 4.4.1.1). Catalysed by cystathionine gamma-lyase: 116823696.
L-Tyrosine <=> Tyramine. L-Tyrosine <=> Tyramine + CO2 (R00736, EC 4.1.1.28). Catalysed by aromatic-L-amino-acid/L-tryptophan decarboxylase: DDC.
Ammonia <=> L-Glutamine. ATP + L-Glutamate + Ammonia <=> ADP + Orthophosphate + L-Glutamine (R00253, EC 6.3.1.2). Catalysed by glutamine synthetase: 116816180, GLUL (116818485).
(2R)-3-Sulfolactate <=> 3-Sulfopyruvate. (2R)-3-Sulfolactate + NAD+ <=> 3-Sulfopyruvate + NADH + H+ (R07136, EC 1.1.1.37). Catalysed by malate dehydrogenase: MDH1; malate dehydrogenase: MDH2.
N-Acetylornithine <=> L-Ornithine. N-Acetylornithine + H2O <=> Acetate + L-Ornithine (R00669, EC 3.5.1.14). Catalysed by aminoacylase: ACY1 (116831336).
L-Aspartate <=> beta-Alanine. L-Aspartate <=> beta-Alanine + CO2 (R00489, EC 4.1.1.11, 4.1.1.15). Catalysed by glutamate decarboxylase: GAD1, 116820036, GAD2; sulfinoalanine decarboxylase / aspartate 1-decarboxylase: GADL1 (116827023), CSAD (116828500).
Pantothenate <=> D-4'-Phosphopantothenate. ATP + Pantothenate <=> ADP + D-4'-Phosphopantothenate (R03018, EC 2.7.1.33). Catalysed by type II pantothenate kinase: PANK2 (116816738), PANK1 (116818998), PANK3 (116822660).
Dephospho-CoA <=> CoA. ATP + Dephospho-CoA <=> ADP + CoA (R00130, EC 2.7.1.24). Catalysed by phosphopantetheine adenylyltransferase / dephospho-CoA kinase: COASY.
Acetoacetate <=> (R)-3-Hydroxybutanoate. (R)-3-Hydroxybutanoate + NAD+ <=> Acetoacetate + NADH + H+ (R01361, EC 1.1.1.30). Catalysed by 3-hydroxybutyrate dehydrogenase: BDH1 (116828957), 116828958.
Spermine <=> 3-Aminopropanal. Spermine + Oxygen + H2O <=> Spermidine + 3-Aminopropanal + Hydrogen peroxide (R09076, EC 1.5.3.16). Catalysed by spermine oxidase: SMOX (116816736).
3-Aminopropanal <=> beta-Alanine. 3-Aminopropanal + NAD+ + H2O <=> beta-Alanine + NADH + H+ (R00904, EC 1.2.1.3, 1.2.1.5). Catalysed by aldehyde dehydrogenase (NAD+): ALDH3A2, ALDH2, ALDH16A1; aldehyde dehydrogenase (NAD(P)+): ALDH3B1 (116822170); aldehyde dehydrogenase family 9 member A1: ALDH9A1; aldehyde dehydrogenase family 7 member A1: ALDH7A1.
dTDP-glucose <=> dTDP-4-oxo-6-deoxy-D-glucose. dTDP-glucose <=> dTDP-4-oxo-6-deoxy-D-glucose + H2O (R06513, EC 4.2.1.46). Catalysed by dTDP-glucose 4,6-dehydratase: TGDS (116827998).
N-Acetyl-alpha-D-galactosamine 1-phosphate <=> UDP-N-acetyl-D-galactosamine. UTP + N-Acetyl-alpha-D-galactosamine 1-phosphate <=> Diphosphate + UDP-N-acetyl-D-galactosamine (R10183, EC 2.7.7.83). Catalysed by UDP-N-acetylglucosamine/UDP-N-acetylgalactosamine diphosphorylase: UAP1L1, UAP1.
Glycerone <=> Glycerone phosphate. ATP + Glycerone <=> ADP + Glycerone phosphate (R01011, EC 2.7.1.29). Catalysed by triose/dihydroxyacetone kinase / FAD-AMP lyase (cyclizing): TKFC (116822488).
(S)-Malate <=> Pyruvate + CO2. (S)-Malate + NADP+ <=> Pyruvate + CO2 + NADPH + H+ (R00216, EC 1.1.1.40). Catalysed by malate dehydrogenase (oxaloacetate-decarboxylating)(NADP+): ME3 (116815565), ME1 (116839841).
Sulfate <=> Adenylyl sulfate. ATP + Sulfate <=> Diphosphate + Adenylyl sulfate (R00529, EC 2.7.7.4). Catalysed by 3'-phosphoadenosine 5'-phosphosulfate synthase: PAPSS2 (116819001), PAPSS1 (116837667).
Adenylyl sulfate <=> 3'-Phosphoadenylyl sulfate. ATP + Adenylyl sulfate <=> ADP + 3'-Phosphoadenylyl sulfate (R00509, EC 2.7.1.25). Catalysed by 3'-phosphoadenosine 5'-phosphosulfate synthase: PAPSS2, PAPSS1.
2,5-Dioxopentanoate <=> 2-Oxoglutarate. 2,5-Dioxopentanoate + NADP+ + H2O <=> 2-Oxoglutarate + NADPH + H+ (R00264, EC 1.2.1.3). Catalysed by aldehyde dehydrogenase (NAD+): ALDH3A2, ALDH2, ALDH16A1.
Phenylpyruvate <=> L-Phenylalanine. L-Phenylalanine + 2-Oxoglutarate <=> Phenylpyruvate + L-Glutamate (R00694, EC 2.6.1.1, 2.6.1.5). Catalysed by tyrosine aminotransferase: TAT; aspartate aminotransferase, cytoplasmic: GOT1, GOT1L1; aspartate aminotransferase, mitochondrial: GOT2.
alpha-D-Glucose 6-phosphate <=> D-Glucose 1-phosphate. D-Glucose 1-phosphate <=> alpha-D-Glucose 6-phosphate (R00959, EC 5.4.2.2). Catalysed by phosphoglucomutase: PGM1; phosphoglucomutase / phosphopentomutase: PGM2 (116835500).
Dihydrolipoylprotein <=> Enzyme N6-(dihydrolipoyl)lysine. Dihydrolipoylprotein + Lipoyl-carrier protein E2 <=> Glycine cleavage system H + Enzyme N6-(dihydrolipoyl)lysine (R12432, EC 2.3.1.204). Catalysed by lipoyltransferase 1: LIPT1.
L-Glutamate 5-semialdehyde <=> L-Glutamate. L-Glutamate 5-semialdehyde + NADP+ + H2O <=> L-Glutamate + NADPH + H+ (R13148, EC 1.2.1.88). Catalysed by 1-pyrroline-5-carboxylate dehydrogenase: ALDH4A1 (116828991).
D-Mannose 6-phosphate <=> 3-Deoxy-D-glycero-D-galacto-non-2-ulopyranosonate 9-phosphate. Phosphoenolpyruvate + D-Mannose 6-phosphate + H2O <=> 3-Deoxy-D-glycero-D-galacto-non-2-ulopyranosonate 9-phosphate + Orthophosphate (R11439, EC 2.5.1.132). Catalysed by sialic acid synthase: NANS.
3-Deoxy-D-glycero-D-galacto-non-2-ulopyranosonate <=> CMP-3-deoxy-D-glycero-D-galacto-non-2-ulopyranosonate. CTP + 3-Deoxy-D-glycero-D-galacto-non-2-ulopyranosonate <=> Diphosphate + CMP-3-deoxy-D-glycero-D-galacto-non-2-ulopyranosonate (R11441, EC 2.7.7.92). Catalysed by N-acylneuraminate/3-deoxy-D-glycero-D-galacto-nononate cytidylyltransferase: CMAS.
UDP-glucuronate <=> UDP-D-xylose. UDP-glucuronate <=> UDP-D-xylose + CO2 (R01384, EC 4.1.1.35). Catalysed by UDP-glucuronate decarboxylase: UXS1 (116831159).
myo-Inositol <=> D-Glucuronate. myo-Inositol + Oxygen <=> D-Glucuronate + H2O (R01184, EC 1.13.99.1). Catalysed by inositol oxygenase: MIOX (116825760).
